One subsystem of 28037.212 (emmamglass/ProbioticsAndWomensHealth), a genome-scale metabolic model of Streptococcus mitis: 3 reactions and 5 genes.
The model file names no subsystems; reactions are grouped by the subsystem or pathway that their identifiers have in BiGG, VMH, KEGG or MetaCyc, so a group may be only a fragment of its pathway.
Identifiers like sff:FOB90_08355 are KEGG genes, often of other species, which seem to stand in for this genome's matching genes.

- Serotonin + Acetyl-CoA → N-Acetylserotonin + CoA + H+ in the cytosol. Acetyl-CoA:aralkylamine N-acetyltransferase (EC 2.3.1.87), encoded by sff:FOB90_08355.
- Indole-3-acetamide + H2O → Indoleacetate + NH3 in the cytosol. Indole Acetamide Hydrolase (EC 3.5.1.4), encoded by lagg:B0E33_10030 or fbt:D770_25305 or vei:Veis_0353.
- o-Aminomuconate + H2O → NH3 + 4-Oxalocrotonate in the cytosol. 2-Aminomuconate Aminohydrolase (EC 3.5.99.5), encoded by mmai:sS8_3505.

Genes: sff:FOB90_08355, lagg:B0E33_10030, fbt:D770_25305, vei:Veis_0353, mmai:sS8_3505

Subsystem: Tryptophan metabolism